fatty acid beta-oxidation II (peroxisome) in Citrobacter portucalensis
Subsystem of Citrobacter_portucalensis_Metacyc (JunGeng/Microbiota-D3), a genome-scale metabolic model of Citrobacter portucalensis. It holds 3 reactions and 4 genes.

1. enoyl-CoA hydratase;(3S)-3-hydroxyacyl-CoA hydro-lyase;2-enoyl-CoA hydratase;Enoyl-CoA hydratase, mitochondrial, EC 4.2.1.17
   trans-2,3-dehydroacyl-CoA + H2O -> (3S)-3-hydroxyacyl-CoA  (system)
   Genes: WP_079934587.1 or WP_079935187.1

2. 3-hydroxyacyl-CoA dehydrogenase;(S)-3-hydroxyacyl-CoA:NAD+ oxidoreductase;Hydroxyacyl-coenzyme A dehydrogenase, mitochondrial;3S-hydroxyacyl-CoA dehydrogenase;3-hydroxyacyl-CoA dehydrogenase type-2, EC 1.1.1.35
   (3S)-3-hydroxyacyl-CoA + NAD+ -> 3-KETOACYL-COA + NADH + H+  (system)
   Genes: WP_079934587.1 or WP_079935187.1

3. fatty acid:CoA ligase (AMP-forming);Long-chain-fatty-acid--CoA ligase 5;fatty acid-CoA ligase;Long-chain-fatty-acid--CoA ligase ACSBG1;short chain acyl-CoA synthetase;Long-chain-fatty-acid--CoA ligase 6;fatty acyl-CoA synthetase;Long-chain-fatty-acid--CoA ligase 3;2,3,4-saturated fatty acyl-CoA ligase;long-chain acyl-CoA synthetase;Long-chain-fatty-acid--CoA ligase ACSBG2;Long-chain-fatty-acid--CoA ligase 4, EC 6.2.1.3
   ATP + CoA + CPD66-39 -> AMP + diphosphate + Saturated-Fatty-Acyl-CoA  (system)
   Genes: WP_079933935.1 or WP_122973804.1

Genes: WP_079934587.1, WP_079935187.1, WP_079933935.1, WP_122973804.1